Path2Models BMID000000140614: Cyanoamino acid metabolism
Organism: Lactobacillus brevis (strain ATCC 367 / JCM 1170)
8 reactions and 10 genes.
The model assigns no subsystems; reactions are grouped by the KEGG pathway of their KEGG reaction, so a group may be only a fragment of its pathway. Arrows are two-way because the pipeline did not curate directions.

- (6R)-5,10-methylenetetrahydrofolate + H2O + glycine <-> L-serine + (6S)-5,6,7,8-tetrahydrofolate in the intracellular. 5,10-Methylenetetrahydrofolate:glycine hydroxymethyltransferase (EC 2.1.2.1), encoded by LVIS_1287 or MetaCyc_GJ8S_1287_MONOMER.
- H2O + linamarin <-> beta-D-glucose + 2-hydroxy-2-methylpropanenitrile in the intracellular. RXN-5341.c (EC 3.2.1.21), encoded by LVIS_1961 or MetaCyc_GJ8S_465_MONOMER.
- beta-D-glucose + (2R)-2-hydroxy-2-methylbutanenitrile <-> lotaustralin + H2O in the intracellular. RXN-9674.c (EC 3.2.1.21), encoded by LVIS_1961 or MetaCyc_GJ8S_465_MONOMER.
- H2O + dhurrin <-> beta-D-glucose + (S)-4-hydroxymandelonitrile in the intracellular. RXN-9588.c (EC 3.2.1.-, 3.2.1.21), encoded by LVIS_1961.
- H2O + (R)-amygdalin <-> (R)-prunasin + D-glucopyranose in the intracellular. amygdalin beta-glucosidase (EC 3.2.1.117, 3.2.1.21), encoded by LVIS_1961.
- H2O + (R)-prunasin <-> mandelonitrile + D-glucopyranose in the intracellular. (R)-Prunasin beta-D-glucohydrolase (EC 3.2.1.118, 3.2.1.21), encoded by LVIS_1961.
- H(+) + diphosphate(3-) + AMP + L-asparagine zwitterion <-> NH4(+) + ATP + L-aspartate(1-) in the intracellular. L-aspartate:ammonia ligase (AMP-forming) (EC 6.3.1.1, 6.3.5.4), encoded by LVIS_1649 or LVIS_1501 or LVIS_1836 or MetaCyc_GJ8S_1501_MONOMER or MetaCyc_GJ8S_1649_MONOMER.
- NH4(+) + L-aspartate(1-) <-> L-asparagine zwitterion + H2O in the intracellular. L-Asparagine amidohydrolase (EC 3.5.1.1, 3.5.1.38, 3.5.5.4), encoded by LVIS_1836 or LVIS_1501 or LVIS_1649 or MetaCyc_GJ8S_1836_MONOMER.

Genes: LVIS_1649, LVIS_1501, LVIS_1836, MetaCyc_GJ8S_1501_MONOMER, MetaCyc_GJ8S_1649_MONOMER, MetaCyc_GJ8S_1836_MONOMER, LVIS_1287, MetaCyc_GJ8S_1287_MONOMER, LVIS_1961, MetaCyc_GJ8S_465_MONOMER